Heme synthesis in Neisseria sicca ATCC 29256
Subsystem of AGORA2 Neisseria sicca ATCC 29256, a genome-scale metabolic model of Neisseria sicca ATCC 29256, version 2.01. It holds 8 reactions and 7 genes.
Reactions are grouped by the subsystem they have in other AGORA2 strains.

1. Ferrochelatase, Cytosol
   Fe2+ + Protoporphyrin => 2 proton + Protoheme  (cytoplasm)
   Genes: NEISICOT_RS12195
   MetaNetX MNXR70157

2. glutamate-1-semialdehyde aminotransferase, EC 5.4.3.8
   L-Glutamate 1-semialdehyde <=> 5-Amino-4-oxopentanoate  (cytoplasm)
   Genes: NEISICOT_RS07235
   MetaNetX MNXR2422

3. Porphobilinogen Synthase, EC 4.2.1.24
   2 5-Amino-4-oxopentanoate => 2 Water + proton + Porphobilinogen  (cytoplasm)
   Genes: NEISICOT_RS10550
   Rhea 24067; KEGG R00036; MetaNetX MNXR103095

4. Hydroxymethylbilane Synthase, EC 2.5.1.61, 4.3.1.8
   Water + 4 Porphobilinogen => Hydroxymethylbilane + 4 Ammonium  (cytoplasm)
   Genes: NEISICOT_RS04905
   Rhea 13188; KEGG R00084; MetaNetX MNXR100658

5. Uroporphyrinogen-Iii Synthase, EC 4.2.1.75
   Hydroxymethylbilane => Water + Uroporphyrinogen III  (cytoplasm)
   Genes: NEISICOT_RS00505
   KEGG R03165; MetaNetX MNXR105139

6. Uroporphyrinogen Decarboxylase (Uroporphyrinogen Iii), EC 4.1.1.37
   4 proton + Uroporphyrinogen III => 4 Carbon dioxide + Coproporphyrinogen III  (cytoplasm)
   Genes: NEISICOT_RS00520
   KEGG R03197; MetaNetX MNXR105140

7. Coproporphyrinogen Oxidase (O2 Required), EC 1.3.3.3
   Coproporphyrinogen III + 2 proton + O2 => 2 Carbon dioxide + 2 Water + Protoporphyrinogen IX  (cytoplasm)
   Genes: NEISICOT_RS09675
   Rhea 18260; KEGG R03220; MetaNetX MNXR96880

8. uroporphyrinogen decarboxylase (uroporphyrinogen I), EC 4.1.1.37
   UroporphyrinogenI + 4 proton => 4 Carbon dioxide + Coproporphyrinogen I  (cytoplasm)
   Genes: NEISICOT_RS00520
   MetaNetX MNXR5289